One subsystem of AGORA2 Streptococcus intermedius JTH08, a genome-scale metabolic model of Streptococcus intermedius JTH08, version 2.01: 12 reactions and 14 genes.

1. 2-Deoxy-D-ribose-5-phosphate acetaldehyde-lyase, EC 4.1.2.4
   2-deoxy-D-ribose 5-phosphate(2-) ⇌ Acetaldehyde + Glyceraldehyde 3-phosphate  (cytosol)
   Genes: g.27005.CDS.317

2. 2-dehydro-3-deoxy-D-gluconate-6-phosphate, EC 4.1.2.14
   2-Dehydro-3-deoxy-D-gluconate 6-phosphate ⇌ Glyceraldehyde 3-phosphate + Pyruvate  (cytosol)
   Genes: 591365.3.1504_1.peg

3. Transketolase, EC 2.2.1.1
   alpha-D-Ribose 5-phosphate + D-xylulose 5-phosphate(2-) ⇌ Glyceraldehyde 3-phosphate + Sedoheptulose 7-phosphate  (cytosol)
   Genes: 591365.3.1633_42.peg

4. Transketolase, EC 2.2.1.1
   D-Erythrose 4-phosphate + D-xylulose 5-phosphate(2-) ⇌ D-Fructose 6-phosphate + Glyceraldehyde 3-phosphate  (cytosol)
   Genes: 591365.3.1633_42.peg

5. ATPSedoheptulose 7-phosphate 1-phosphotransferase, EC 2.7.1.11
   ATP + Sedoheptulose 7-phosphate → ADP + proton + Sedoheptulose 1,7-bisphosphate  (cytosol)
   Genes: g.27005.CDS.1752 or g.27005.CDS.1229

6. Sedoheptulose 1,7-bisphosphate D-glyceraldehyde-3-phosphate-lyase, EC 4.1.2.13
   Sedoheptulose 1,7-bisphosphate ⇌ Dihydroxyacetone phosphate + D-Erythrose 4-phosphate  (cytosol)
   Genes: g.27005.CDS.927

7. glucose 6-phosphate dehydrogenase
   D-Glucose 6-phosphate + Nicotinamide adenine dinucleotide phosphate → 6-phospho-D-glucono-1,5-lactone + proton + Nicotinamide adenine dinucleotide phosphate - reduced  (cytosol)
   Genes: 591365.3.peg.1130

8. 6-Phosphogluconolactonase, EC 3.1.1.31
   6-phospho-D-glucono-1,5-lactone + Water → 6-Phospho-D-gluconate + proton  (cytosol)
   Genes: 591365.3.608_32.peg

9. Phosphogluconate Dehydrogenase, EC 1.1.1.351, 1.1.1.44
   6-Phospho-D-gluconate + Nicotinamide adenine dinucleotide phosphate → Carbon dioxide + Nicotinamide adenine dinucleotide phosphate - reduced + D-ribulose 5-phosphate(2-)  (cytosol)
   Genes: 591365.3.1377_18.peg

10. Ribulose 5-Phosphate 3-Epimerase, EC 5.1.3.1
   D-ribulose 5-phosphate(2-) ⇌ D-xylulose 5-phosphate(2-)  (cytosol)
   Genes: g.27005.CDS.460 or g.27005.CDS.211

11. Ribose-5-Phosphate Isomerase, EC 5.3.1.6
   alpha-D-Ribose 5-phosphate ⇌ D-ribulose 5-phosphate(2-)  (cytosol)
   Genes: 591365.3.peg.678

12. Phosphoribosylpyrophosphate Synthetase, EC 2.7.6.1
   ATP + alpha-D-Ribose 5-phosphate ⇌ AMP + proton + 5-Phospho-alpha-D-ribose 1-diphosphate  (cytosol)
   Genes: g.27005.CDS.1505 or g.27005.CDS.661

Subsystem: Pentose phosphate pathway